Fatty acid biosynthesis in Odoribacter splanchnicus (strain ATCC 29572 / DSM 20712 / JCM 15291 / NCTC 10825 / 1651/6)
Subsystem of Path2Models BMID000000141734, a genome-scale metabolic model of Odoribacter splanchnicus (strain ATCC 29572 / DSM 20712 / JCM 15291 / NCTC 10825 / 1651/6). It holds 43 reactions and 13 genes.
The model assigns no subsystems; reactions are grouped by the KEGG pathway of their KEGG reaction, so a group may be only a fragment of its pathway. Arrows are two-way because the pipeline did not curate directions.

1. Hexadecanoyl-[acyl-carrier protein]:malonyl-CoA C-acyltransferase(decarboxylating, oxoacyl- and enoyl-reducing) (MNXR1835_i), EC 1.3.1.9, 2.3.1.86
   H(+) + NADH(2-) + trans-Hexadec-2-enoyl-[acp] <=> NAD(+) + palmitoyl-[acyl-carrier protein]  (intracellular)
   Genes: Odosp_1742 or Odosp_0765
   KEGG R04969

2. R07762 (MNXR36453_i), EC 2.3.1.179, 2.3.1.199, 2.3.1.41
   CO(2) + 3-Oxostearoyl-[acp] + holo-[acyl-carrier protein] <=> carboxyacetyl-[acyl-carrier protein] + palmitoyl-[acyl-carrier protein]  (intracellular)
   Genes: Odosp_2974
   KEGG R07762

3. Hexadecanoyl-[acyl-carrier protein:malonyl-CoA C-acyltransferase(decarboxylating, oxoacyl- and enoyl-reducing and thioester-hydrolysing) (MNXR1836_i), EC 1.3.1.10, 2.3.1.85
   H(+) + trans-Hexadec-2-enoyl-[acp] + NADPH <=> NADP(+) + palmitoyl-[acyl-carrier protein]  (intracellular)
   Genes: Odosp_0765 or Odosp_1742
   KEGG R04970

4. R07763 (MNXR192_i), EC 1.1.1.100
   H(+) + 3-Oxostearoyl-[acp] + NADPH <=> 3-Hydroxyoctadecanoyl-[acp] + NADP(+)  (intracellular)
   Genes: Odosp_0672
   KEGG R07763

5. (3R)-3-Hydroxypalmitoyl-[acyl-carrier-protein]:NADP+ oxidoreductase (MNXR190_i), EC 1.1.1.100, 2.3.1.85, 2.3.1.86
   H(+) + 3-oxopalmitoyl-[acyl-carrier protein] + NADPH <=> (3R)-3-Hydroxypalmitoyl-[acyl-carrier protein] + NADP(+)  (intracellular)
   Genes: Odosp_0672
   KEGG R04543

6. (3R)-3-Hydroxypalmitoyl-[acyl-carrier-protein] hydro-lyase (MNXR146_i), EC 2.3.1.85, 2.3.1.86, 4.2.1.59, 4.2.1.61
   H2O + trans-Hexadec-2-enoyl-[acp] <=> (3R)-3-Hydroxypalmitoyl-[acyl-carrier protein]  (intracellular)
   Genes: Odosp_1902
   KEGG R04544

7. (3R)-3-Hydroxytetradecanoyl-[acyl-carrier-protein]:NADP+ oxidoreductase (MNXR188_i), EC 1.1.1.100, 2.3.1.85, 2.3.1.86
   H(+) + 3-Oxotetradecanoyl-[acp] + NADPH <=> (3R)-3-Hydroxytetradecanoyl-[acyl-carrier protein] + NADP(+)  (intracellular)
   Genes: Odosp_0672
   KEGG R04566

8. (3R)-3-Hydroxypalmitoyl-[acyl-carrier-protein] hydro-lyase (MNXR144_i), EC 2.3.1.85, 2.3.1.86, 4.2.1.59, 4.2.1.61
   H2O + trans-Tetradec-2-enoyl-[acp] <=> (3R)-3-Hydroxytetradecanoyl-[acyl-carrier protein]  (intracellular)
   Genes: Odosp_1902
   KEGG R04568

9. (3R)-3-Hydroxydodecanoyl-[acyl-carrier-protein]:NADP+ oxidoreductase (MNXR186_i), EC 1.1.1.100, 2.3.1.85, 2.3.1.86
   H(+) + 3-Oxododecanoyl-[acp] + NADPH <=> (R)-3-Hydroxydodecanoyl-[acp] + NADP(+)  (intracellular)
   Genes: Odosp_0672
   KEGG R04964

10. (3R)-3-Hydroxybutanoyl-[acyl-carrier-protein] hydro-lyase (MNXR142_i), EC 2.3.1.85, 2.3.1.86, 4.2.1.58, 4.2.1.59, 4.2.1.60, 4.2.1.61
   H2O + trans-Dodec-2-enoyl-[acp] <=> (R)-3-Hydroxydodecanoyl-[acp]  (intracellular)
   Genes: Odosp_1902
   KEGG R04965

11. (3R)-3-Hydroxydecanoyl-[acyl-carrier-protein]:NADP+ oxidoreductase (MNXR185_i), EC 1.1.1.100, 2.3.1.85, 2.3.1.86
   H(+) + 3-Oxodecanoyl-[acp] + NADPH <=> (3R)-3-Hydroxydecanoyl-[acyl-carrier protein] + NADP(+)  (intracellular)
   Genes: Odosp_0672
   KEGG R04534

12. (3R)-3-Hydroxybutanoyl-[acyl-carrier-protein] hydro-lyase (MNXR141_i), EC 2.3.1.85, 2.3.1.86, 4.2.1.58, 4.2.1.59, 4.2.1.60, 4.2.1.61
   H2O + trans-Dec-2-enoyl-[acp] <=> (3R)-3-Hydroxydecanoyl-[acyl-carrier protein]  (intracellular)
   Genes: Odosp_1902
   KEGG R04535

13. (3R)-3-Hydroxyoctanoyl-[acyl-carrier-protein]:NADP+ oxidoreductase (MNXR196_i), EC 1.1.1.100, 2.3.1.85, 2.3.1.86
   H(+) + 3-Oxooctanoyl-[acp] + NADPH <=> (3R)-3-Hydroxyoctanoyl-[acyl-carrier protein] + NADP(+)  (intracellular)
   Genes: Odosp_0672
   KEGG R04536

14. (3R)-3-Hydroxybutanoyl-[acyl-carrier-protein] hydro-lyase (MNXR152_i), EC 2.3.1.85, 2.3.1.86, 4.2.1.58, 4.2.1.59, 4.2.1.61
   H2O + trans-Oct-2-enoyl-[acp] <=> (3R)-3-Hydroxyoctanoyl-[acyl-carrier protein]  (intracellular)
   Genes: Odosp_1902
   KEGG R04537

15. (3R)-3-Hydroxyhexanoyl-[acyl-carrier-protein]:NADP+ oxidoreductase (MNXR195_i), EC 1.1.1.100, 2.3.1.85, 2.3.1.86
   H(+) + 3-Oxohexanoyl-[acp] + NADPH <=> (R)-3-Hydroxyhexanoyl-[acp] + NADP(+)  (intracellular)
   Genes: Odosp_0672
   KEGG R04953

16. (3R)-3-Hydroxybutanoyl-[acyl-carrier-protein] hydro-lyase (MNXR151_i), EC 2.3.1.85, 2.3.1.86, 4.2.1.58, 4.2.1.59
   H2O + trans-Hex-2-enoyl-[acp] <=> (R)-3-Hydroxyhexanoyl-[acp]  (intracellular)
   Genes: Odosp_1902
   KEGG R04954

17. (3R)-3-Hydroxybutanoyl-[acyl-carrier protein]:NADP+ oxidoreductase (MNXR15709_i), EC 1.1.1.100, 2.3.1.85, 2.3.1.86
   H(+) + acetoacetyl-[acyl-carrier protein] + NADPH <=> NADP(+) + (3R)-3-Hydroxybutanoyl-[acyl-carrier protein]  (intracellular)
   Genes: Odosp_0672
   KEGG R04533

18. (3R)-3-Hydroxybutanoyl-[acyl-carrier-protein] hydro-lyase (MNXR7646_i), EC 4.2.1.58, 4.2.1.59
   H2O + But-2-enoyl-[acyl-carrier protein] <=> (3R)-3-Hydroxybutanoyl-[acyl-carrier protein]  (intracellular)
   Genes: Odosp_1902
   KEGG R04428

19. Tetradecanoyl-[acyl-carrier protein]:malonyl-CoA C-acyltransferase(decarboxylating, oxoacyl- and enoyl-reducing and thioester-hydrolysing) (MNXR1832_i), EC 1.3.1.10, 2.3.1.85
   H(+) + trans-Tetradec-2-enoyl-[acp] + NADPH <=> NADP(+) + myristoyl-[acyl-carrier protein]  (intracellular)
   Genes: Odosp_0765 or Odosp_1742
   KEGG R04967

20. Tetradecanoyl-[acyl-carrier protein]:malonyl-CoA C-acyltransferase(decarboxylating, oxoacyl- and enoyl-reducing) (MNXR1831_i), EC 1.3.1.9, 2.3.1.86
   H(+) + NADH(2-) + trans-Tetradec-2-enoyl-[acp] <=> myristoyl-[acyl-carrier protein] + NAD(+)  (intracellular)
   Genes: Odosp_1742 or Odosp_0765
   KEGG R04966

21. Tetradecanoyl-[acyl-carrier protein]:malonyl-[acyl-carrier-protein] C-acyltransferase (decarboxylating) (MNXR36129_i), EC 2.3.1.179, 2.3.1.180, 2.3.1.41, 2.3.1.85, 2.3.1.86
   CO(2) + 3-oxopalmitoyl-[acyl-carrier protein] + holo-[acyl-carrier protein] <=> carboxyacetyl-[acyl-carrier protein] + myristoyl-[acyl-carrier protein]  (intracellular)
   Genes: Odosp_2974
   KEGG R04968

22. Acyl-[acyl-carrier-protein]:malonyl-[acyl-carrier-protein] C-acyltransferase (decarboxylating) (MNXR36022_i), EC 2.3.1.179, 2.3.1.180, 2.3.1.41, 2.3.1.85, 2.3.1.86
   acetyl-[acyl-carrier protein] + carboxyacetyl-[acyl-carrier protein] <=> acetoacetyl-[acyl-carrier protein] + CO(2) + holo-[acyl-carrier protein]  (intracellular)
   Genes: Odosp_0976 or Odosp_2516 or Odosp_3005 or Odosp_2974
   KEGG R04355

23. acetyl-CoA:[acyl-carrier-protein] S-acetyltransferase (MNXR35617_i), EC 2.3.1.179, 2.3.1.180, 2.3.1.38, 2.3.1.41, 2.3.1.85, 2.3.1.86
   CoA + acetyl-[acyl-carrier protein] <=> acetyl-CoA(4-) + holo-[acyl-carrier protein]  (intracellular)
   Genes: Odosp_0976 or Odosp_2516 or Odosp_3005
   KEGG R01624

24. dodecanoyl-[acyl-carrier-protein]:malonyl-[acyl-carrier-protein] C-acyltransferase (decarboxylating) (MNXR54913_i), EC 2.3.1.179, 2.3.1.180, 2.3.1.41, 2.3.1.85, 2.3.1.86
   CO(2) + 3-Oxotetradecanoyl-[acp] + holo-[acyl-carrier protein] <=> carboxyacetyl-[acyl-carrier protein] + a dodecanoyl-[acp]  (intracellular)
   Genes: Odosp_2974
   KEGG R04726

25. Dodecanoyl-[acyl-carrier protein]:malonyl-CoA C-acyltransferase(decarboxylating, oxoacyl- and enoyl-reducing) (MNXR55308_i), EC 1.3.1.9, 2.3.1.86
   H(+) + NADH(2-) + trans-Dodec-2-enoyl-[acp] <=> a dodecanoyl-[acp] + NAD(+)  (intracellular)
   Genes: Odosp_1742 or Odosp_0765
   KEGG R04724

26. Dodecanoyl-[acyl-carrier protein]: malonyl-CoA C-acyltransferase(decarboxylating, oxoacyl- and enoyl-reducing and thioester-hydrolysing) (MNXR55309_i), EC 1.3.1.10, 2.3.1.85
   H(+) + trans-Dodec-2-enoyl-[acp] + NADPH <=> NADP(+) + a dodecanoyl-[acp]  (intracellular)
   Genes: Odosp_0765 or Odosp_1742
   KEGG R04725

27. Dodecanoyl-[acyl-carrier-protein] hydrolase (MNXR36855_i), EC 3.1.2.14, 3.1.2.21
   H2O + a dodecanoyl-[acp] <=> H(+) + laurate + holo-[acyl-carrier protein]  (intracellular)
   KEGG R04014

28. Decanoyl-[acyl-carrier protein]:malonyl-[acyl-carrier-protein] C-acyltransferase (decarboxylating) (MNXR36128_i), EC 2.3.1.179, 2.3.1.180, 2.3.1.41, 2.3.1.85, 2.3.1.86
   CO(2) + 3-Oxododecanoyl-[acp] + holo-[acyl-carrier protein] <=> decanoyl-[acyl-carrier protein] + carboxyacetyl-[acyl-carrier protein]  (intracellular)
   Genes: Odosp_2974
   KEGG R04963

29. Decanoyl-[acyl-carrier protein]:malonyl-CoA C-acyltransferase(decarboxylating, oxoacyl- and enoyl-reducing) (MNXR1825_i), EC 1.3.1.9, 2.3.1.86
   H(+) + NADH(2-) + trans-Dec-2-enoyl-[acp] <=> decanoyl-[acyl-carrier protein] + NAD(+)  (intracellular)
   Genes: Odosp_1742 or Odosp_0765
   KEGG R04961

30. Decanoyl-[acyl-carrier protein]:malonyl-CoA C-acyltransferase(decarboxylating, oxoacyl- and enoyl-reducing and thioester-hydrolysing) (MNXR1826_i), EC 1.3.1.10, 2.3.1.85
   H(+) + trans-Dec-2-enoyl-[acp] + NADPH <=> decanoyl-[acyl-carrier protein] + NADP(+)  (intracellular)
   Genes: Odosp_0765 or Odosp_1742
   KEGG R04962

31. Octanoyl-[acyl-carrier protein]:malonyl-CoA C-acyltransferase(decarboxylating, oxoacyl- and enoyl-reducing and thioester-hydrolysing) (MNXR1848_i), EC 1.3.1.10, 2.3.1.85
   H(+) + trans-Oct-2-enoyl-[acp] + NADPH <=> NADP(+) + octanoyl-[acyl-carrier protein]  (intracellular)
   Genes: Odosp_0765 or Odosp_1742
   KEGG R04959

32. Hexanoyl-[acyl-carrier protein]:oxoacyl- and enoyl-reducing and thioester-hydrolysing) (MNXR1846_i), EC 1.3.1.10, 2.3.1.85
   H(+) + trans-Hex-2-enoyl-[acp] + NADPH <=> Hexanoyl-[acp] + NADP(+)  (intracellular)
   Genes: Odosp_0765 or Odosp_1742
   KEGG R04956

33. Hexanoyl-[acyl-carrier protein]:malonyl-CoA C-acyltransferase(decarboxylating, oxoacyl- and enoyl-reducing) (MNXR1845_i), EC 1.3.1.9, 2.3.1.86
   H(+) + NADH(2-) + trans-Hex-2-enoyl-[acp] <=> Hexanoyl-[acp] + NAD(+)  (intracellular)
   Genes: Odosp_1742 or Odosp_0765
   KEGG R04955

34. hexanoyl-[acyl-carrier protein]:malonyl-[acyl-carrier-protein] C-acyltransferase (decarboxylating) (MNXR36126_i), EC 2.3.1.179, 2.3.1.180, 2.3.1.41, 2.3.1.85, 2.3.1.86
   CO(2) + 3-Oxooctanoyl-[acp] + holo-[acyl-carrier protein] <=> carboxyacetyl-[acyl-carrier protein] + Hexanoyl-[acp]  (intracellular)
   Genes: Odosp_2974
   KEGG R04957

35. Octanoyl-[acyl-carrier protein]:malonyl-[acyl-carrier-protein] C-acyltransferase (decarboxylating) (MNXR36127_i), EC 2.3.1.179, 2.3.1.180, 2.3.1.41, 2.3.1.85, 2.3.1.86
   CO(2) + 3-Oxodecanoyl-[acp] + holo-[acyl-carrier protein] <=> carboxyacetyl-[acyl-carrier protein] + octanoyl-[acyl-carrier protein]  (intracellular)
   Genes: Odosp_2974
   KEGG R04960

36. butyryl-[acyl-carrier protein]:malonyl-[acyl-carrier-protein] C-acyltransferase (decarboxylating) (MNXR36125_i), EC 2.3.1.179, 2.3.1.180, 2.3.1.41, 2.3.1.85, 2.3.1.86
   CO(2) + 3-Oxohexanoyl-[acp] + holo-[acyl-carrier protein] <=> carboxyacetyl-[acyl-carrier protein] + Butyryl-[acp]  (intracellular)
   Genes: Odosp_2974
   KEGG R04952

37. Butyryl-[acyl-carrier protein]:malonyl-CoA C-acyltransferase(decarboxylating, oxoacyl- and enoyl-reducing) (MNXR1843_i), EC 1.3.1.9, 2.3.1.86
   H(+) + NADH(2-) + But-2-enoyl-[acyl-carrier protein] <=> Butyryl-[acp] + NAD(+)  (intracellular)
   Genes: Odosp_1742 or Odosp_0765
   KEGG R04429

38. Butyryl-[acyl-carrier protein]:malonyl-CoA C-acyltransferase(decarboxylating, oxoacyl- and enoyl-reducing and thioester-hydrolysing) (MNXR1844_i), EC 1.3.1.10
   H(+) + But-2-enoyl-[acyl-carrier protein] + NADPH <=> Butyryl-[acp] + NADP(+)  (intracellular)
   Genes: Odosp_0765 or Odosp_1742
   KEGG R04430

39. Octanoyl-[acyl-carrier protein]:malonyl-CoA C-acyltransferase(decarboxylating, oxoacyl- and enoyl-reducing) (MNXR1847_i), EC 1.3.1.9, 2.3.1.86
   H(+) + NADH(2-) + trans-Oct-2-enoyl-[acp] <=> NAD(+) + octanoyl-[acyl-carrier protein]  (intracellular)
   Genes: Odosp_1742 or Odosp_0765
   KEGG R04958

40. R07765 (MNXR1839_i), EC 1.3.1.93
   H(+) + NADH(2-) + (2E)-Octadecenoyl-[acp] <=> Octadecanoyl-[acyl-carrier protein] + NAD(+)  (intracellular)
   Genes: Odosp_0765 or Odosp_1742
   KEGG R07765

41. Malonyl-CoA:[acyl-carrier-protein] S-malonyltransferase (MNXR35619_i), EC 2.3.1.0, 2.3.1.39, 2.3.1.85, 2.3.1.86
   CoA + carboxyacetyl-[acyl-carrier protein] <=> malonyl-CoA(5-) + holo-[acyl-carrier protein]  (intracellular)
   Genes: Odosp_3508
   KEGG R01626

42. Acetyl-CoA:carbon-dioxide ligase (ADP-forming) (MNXR358_i), EC 6.4.1.2
   H(+) + malonyl-CoA(5-) + ADP + phosphate <=> acetyl-CoA(4-) + ATP + bicarbonate  (intracellular)
   Genes: Odosp_2064
   KEGG R00742

43. Palmitate:CoA ligase (AMP-forming) (MNXR2003_i), EC 6.2.1.12, 6.2.1.3
   diphosphate(3-) + AMP + palmitoyl-CoA <=> palmitate + CoA + ATP  (intracellular)
   Genes: Odosp_0991 or Odosp_1309 or Odosp_2911
   KEGG R01280